Lysine degradation in an organism or community that the file does not name
Subsystem of p_simiae_model_glucose_min (gestrellaa/p_simiae_modeling), a genome-scale metabolic model of an organism or community that the file does not name. It holds 8 reactions and 7 genes.
The model file names no subsystems; reactions are grouped by the subsystem or pathway that their identifiers have in BiGG, VMH, KEGG or MetaCyc, so a group may be only a fragment of its pathway.

reaction | equation | compartment | EC | gene rule | PMID
L-lysine carboxy-lyase (cadaverine-forming) | L-Lysine + H+ → CO2 + Cadaverine | cytosol | 4.1.1.18 | gene-AC1VVY_RS13200 | -
L-lysine,NADPH:oxygen oxidoreductase (6-hydroxylating) | NADPH + O2 + L-Lysine → H2O + NADP + N6-Hydroxy-L-lysine | cytosol | 1.14.13.59 | gene-AC1VVY_RS18590 | -
L-Pipecolate:oxygen 1,6-oxidoreductase | O2 + L-Pipecolate → H2O2 + H+ + delta1-Piperideine-6-L-carboxylate | cytosol | 1.5.3.7 | gene-AC1VVY_RS03540 | -
Butanoyl-CoA:(acceptor) 2,3-oxidoreductase | NADH + H+ + Crotonyl-CoA → NAD + Butyryl-CoA | cytosol | 1.3.1.44, 1.3.8.1 | gene-AC1VVY_RS08880 | -
L-Lysine:oxygen 2-oxidoreductase (decarboxylating) | O2 + L-Lysine → H2O + CO2 + 5-Aminopentanamide | cytosol | 1.13.12.2 | gene-AC1VVY_RS26925 | -
5-Aminopentanamide amidohydrolase | H2O + 5-Aminopentanamide → NH3 + 5-Aminopentanoate | cytosol | 3.5.1.30 | gene-AC1VVY_RS26930 | -
5-Aminopentanoate:2-oxoglutarate aminotransferase | 2-Oxoglutarate + 5-Aminopentanoate ⇌ L-Glutamate + 5-Oxopentanoate | cytosol | 2.6.1.48 | gene-AC1VVY_RS01815 | -
6-Amino-2-oxohexanoate cyclation | 2-Oxo-6-aminocaproate → H2O + H+ + delta1-Piperideine-2-carboxylate | cytosol | - | - | -

Genes: gene-AC1VVY_RS13200, gene-AC1VVY_RS18590, gene-AC1VVY_RS03540, gene-AC1VVY_RS08880, gene-AC1VVY_RS01815, gene-AC1VVY_RS26925, gene-AC1VVY_RS26930